One subsystem of SRR9205543.asm1 (Gibbons-Lab/2021_microbiome_course_data), a genome-scale metabolic model of an organism or community that the file does not name: 22 reactions and 19 genes.
The model file names no subsystems; reactions are grouped by the subsystem or pathway that their identifiers have in BiGG, VMH, KEGG or MetaCyc, so a group may be only a fragment of its pathway.

reaction | equation | compartment | EC | gene rule | PMID
3-hydroxyisobutyryl-CoA hydrolase | (S)-3-Hydroxyisobutyryl-CoA + H2O -> 3-Hydroxy-2-methylpropanoate + Coenzyme A + H+ | cytosol | 3.1.2.4 | - | -
3-hydroxyisobutyrate dehydrogenase | 3-Hydroxy-2-methylpropanoate + Nicotinamide adenine dinucleotide -> H+ + (S)-Methylmalonate semialdehyde + Nicotinamide adenine dinucleotide - reduced | cytosol | 1.1.1.35 | - | -
L 3 aminoisobutyrate transaminase | L-Alanine + (S)-Methylmalonate semialdehyde <-> L-3-Amino-isobutanoate + Pyruvate | cytosol | - | k141_23_315 | -
2-aceto-2-hydroxybutanoate synthase | 2-Oxobutanoate + H+ + Pyruvate -> (S)-2-Aceto-2-hydroxybutanoate + CO2 | cytosol | 2.2.1.6 | k141_5_1 or k141_74_272 or (k141_5_1 and k141_6_77) or (k141_6_77 and k141_74_272) | -
Ketol-acid reductoisomerase (2-Acetolactate) | (S)-2-Aceto-2-hydroxybutanoate + H+ + Nicotinamide adenine dinucleotide phosphate - reduced <-> (R)-2,3-Dihydroxy-3-methylpentanoate + Nicotinamide adenine dinucleotide phosphate | cytosol | 1.1.1.86 | k141_74_268 | -
Dihydroxy-acid dehydratase (2,3-dihydroxy-3-methylpentanoate) | (R)-2,3-Dihydroxy-3-methylpentanoate -> (S)-3-Methyl-2-oxopentanoate + H2O | cytosol | 4.2.1.9 | k141_74_273 | -
Isoleucine transaminase | 2-Oxoglutarate + L-Isoleucine <-> (S)-3-Methyl-2-oxopentanoate + L-Glutamate | cytosol | 2.6.1.42 | k141_77_20 | -
Leucine transaminase | 2-Oxoglutarate + L-Leucine <-> 4-Methyl-2-oxopentanoate + L-Glutamate | cytosol | 2.6.1.42, 2.6.1.6, 2.6.1.67 | k141_77_20 | -
Valine transaminase | 2-Oxoglutarate + L-Valine <-> 3-Methyl-2-oxobutanoate + L-Glutamate | cytosol | 2.6.1.42, 2.6.1.6 | k141_71_50 or k141_77_20 | -
2-isopropylmalate synthase | 3-Methyl-2-oxobutanoate + Acetyl-CoA + H2O -> 3-Carboxy-3-hydroxy-4-methylpentanoate + Coenzyme A + H+ | cytosol | 2.3.3.13 | k141_5_48 or k141_5_52 | -
2-isopropylmalate hydratase | 2-Isopropylmaleate + H2O <-> 3-Carboxy-3-hydroxy-4-methylpentanoate | cytosol | 4.2.1.33 | k141_5_49 or k141_5_51 or (k141_5_49 and k141_5_51) | -
Acetolactate synthase | H+ + 2 Pyruvate -> (S)-2-Acetolactate + CO2 | cytosol | 2.2.1.6 | k141_5_1 or k141_74_272 or (k141_5_1 and k141_6_77) or (k141_6_77 and k141_74_272) | -
Ketol-acid reductoisomerase (2,3-dihydroxy-3-methylbutanoate) | (R)-2,3-Dihydroxy-3-methylbutanoate + Nicotinamide adenine dinucleotide phosphate <-> (S)-2-Acetolactate + H+ + Nicotinamide adenine dinucleotide phosphate - reduced | cytosol | 1.1.1.383, 1.1.1.86 | k141_74_268 | -
Acyl CoA dehydrogenase  isobutyryl CoA | 2 Isobutyryl-CoA + O2 -> 2 2-Methylprop-2-enoyl-CoA + 2 H2O | cytosol | 1.3.99.2 | k141_26_29 | -
Dihydroxy-acid dehydratase (2,3-dihydroxy-3-methylbutanoate) | (R)-2,3-Dihydroxy-3-methylbutanoate -> 3-Methyl-2-oxobutanoate + H2O | cytosol | 4.2.1.9 | k141_74_273 | -
IBHH | 2 methylbutyraldehyde + Nicotinamide adenine dinucleotide - reduced <-> H+ + Isobutanol + Nicotinamide adenine dinucleotide | cytosol | - | k141_88_92 | -
3-isopropylmalate dehydrogenase | 3-Carboxy-2-hydroxy-4-methylpentanoate + Nicotinamide adenine dinucleotide -> 3-Carboxy-4-methyl-2-oxopentanoate + H+ + Nicotinamide adenine dinucleotide - reduced | cytosol | 1.1.1.85 | k141_5_47 or k141_74_264 | -
2-Oxo-4-methyl-3-carboxypentanoate decarboxylation | 3-Carboxy-4-methyl-2-oxopentanoate + H+ -> 4-Methyl-2-oxopentanoate + CO2 | cytosol | 1.1.1.85 | k141_5_47 or k141_74_264 (can also be spontaneous) | -
3-isopropylmalate dehydratase | 3-Carboxy-2-hydroxy-4-methylpentanoate <-> 2-Isopropylmaleate + H2O | cytosol | 4.2.1.33 | k141_5_49 or k141_5_51 or (k141_5_49 and k141_5_51) | -
Isovaleryl CoA synthetase | 3-Methylbutanoic acid + ATP + Coenzyme A -> AMP + Isovaleryl-CoA + Diphosphate | cytosol | - | k141_46_119 | -
L-threonine deaminase | L-Threonine -> 2-Oxobutanoate + Ammonium | cytosol | 4.3.1.19 | k141_23_54 or k141_6_119 or k141_74_272 | -
Isoleucine biosynthesi step i | 2-Oxobutanoate + Hydroxy ethyl Thiamin diphosphate -> (S)-2-Aceto-2-hydroxybutanoate + Thiamine diphosphate | cytosol | - | k141_74_272 | -

Genes: k141_23_315, k141_5_1, k141_74_272, k141_6_77, k141_26_29, k141_74_273, k141_88_92, k141_77_20, k141_5_47, k141_74_264, k141_5_49, k141_5_51, k141_5_48, k141_5_52, k141_46_119, k141_74_268, k141_23_54, k141_6_119, k141_71_50

Subsystem: Valine, leucine, and isoleucine metabolism